One subsystem of Enterococcus faecium 504 (maitevs/proyecto_redes), a genome-scale metabolic model of Enterococcus faecium 504: 5 reactions and 7 genes.
The model file names no subsystems; reactions are grouped by the subsystem or pathway that their identifiers have in BiGG, VMH, KEGG or MetaCyc, so a group may be only a fragment of its pathway.

1. D-Glutamate hydro-lyase (cyclizing)
   D-Glutamate ⇌ 5-Oxo-D-proline + H2O  (cytosol)
   Genes: HMPREF1347_RS09245 or WP_002319109.1

2. Glutaminase, EC 1.4.1.13, 1.4.7.1, 3.5.1.2
   L-glutamine + H2O → L-glutamate + Ammonium  (cytosol)
   Genes: 1134805.3.1310.peg

3. Glutamine Synthetase, EC 6.3.1.2
   ATP-energy + L-glutamate + Ammonium → ADP + L-glutamine + H+ + phosphate  (cytosol)
   Genes: 1134805.3.2371_18.peg

4. Glutamate dehydrogenase (NADP), EC 1.4.1.13, 1.4.1.3, 1.4.1.4
   L-glutamate + H2O + NADP+ ⇌ 2-Oxoglutarate + H+ + NADPH + Ammonium  (cytosol)
   Genes: 1134805.3.1543_8.peg

5. ATP:L-glutamate 1-phosphotransferase
   ATP-energy + L-glutamate ⇌ ADP + L-Glutamyl 1-phosphate  (cytosol)
   Genes: E6A31_RS09165 [WP_002295135.1] or HMPREF1347_RS14240

Genes: 1134805.3.1310.peg, 1134805.3.2371_18.peg, 1134805.3.1543_8.peg, E6A31_RS09165, HMPREF1347_RS14240, HMPREF1347_RS09245, WP_002319109.1

Subsystem: Glutamate metabolism